One subsystem of 143 (SBRG/bigg_models), a genome-scale metabolic model of an organism or community that the file does not name: 37 reactions and 28 genes.

1. Murein D,D-endopeptidase (murein3px4p) (periplasm)
   H2O + two disacharide linked murein units, tripeptide crosslinked tetrapeptide (A2pm->D-ala) (middle of chain) → two linked disacharide tetrapeptide and tripeptide murein units (uncrosslinked, middle of chain)  (periplasm)
   Genes: ECP_3269 or ECP_2367 or ECP_2173

2. Murein lytic transglycosylase (murein4p3p) (periplasm)
   two linked disacharide tetrapeptide and tripeptide murein units (uncrosslinked, middle of chain) → N-Acetyl-D-glucosamine(anhydrous)N-Acetylmuramyl-tetrapeptide + N-Acetyl-D-glucosamine(anhydrous)N-Acetylmuramyl-tripeptide  (periplasm)
   Genes: ECP_1236 or ECP_2560 or ECP_2957 or ECP_4778 or ECP_2796 or ECP_2661

3. N-Acetyl-D-glucosamine(anhydrous)N-Acetylmuramyl-tripeptide amidase (periplasm)
   H2O + N-Acetyl-D-glucosamine(anhydrous)N-Acetylmuramyl-tripeptide → L-alanine-D-glutamate-meso-2,6-diaminoheptanedioate + N-Acetyl-D-glucosamine(anhydrous)N-Acetylmuramic acid  (periplasm)
   Genes: ECP_2456 or ECP_2829 or ECP_4414

4. Tripeptide (LalaDgluMdap) transport via ABC system (periplasm)
   ATP [cytosol] + H2O [cytosol] + L-alanine-D-glutamate-meso-2,6-diaminoheptanedioate [periplasm] → Phosphate [cytosol] + L-alanine-D-glutamate-meso-2,6-diaminoheptanedioate [cytosol] + ADP [cytosol] + H+ [cytosol]
   Genes: mppA and ECP_1291 and ECP_1292 and ECP_1293 and ECP_1294

5. L-alanyl-gamma-D-glutamyl-meso-diaminopimelate hydrolase
   H2O + L-alanine-D-glutamate-meso-2,6-diaminoheptanedioate → L-alanine-D-glutamate + meso-2,6-Diaminoheptanedioate  (cytosol)
   Genes: ECP_1379

6. L-alanyl-gamma-glutamate epimerase, EC 5.1.1.20
   L-alanine-D-glutamate ⇌ L-alanine-L-glutamate  (cytosol)
   Genes: ECP_1378

7. L-alanyl-gamma-L-glutamate peptidase, EC 3.4.13.18
   L-alanine-L-glutamate + H2O → L-Glutamate + L-Alanine  (cytosol)
   Genes: ECP_0266

8. UDP-N-acetylmuramate:L-alanyl-gamma-D-glutamyl-meso-diaminopimelate ligase
   ATP + UDP-N-acetylmuramate + L-alanine-D-glutamate-meso-2,6-diaminoheptanedioate → UDP-N-acetylmuramoyl-L-alanyl-D-gamma-glutamyl-meso-2,6-diaminopimelate + Phosphate + ADP + H+  (cytosol)
   Genes: ECP_4482

9. GlcNAc-anhMurNAc transport in via proton symport (periplasm)
   H+ [periplasm] + N-Acetyl-D-glucosamine(anhydrous)N-Acetylmuramic acid [periplasm] → N-Acetyl-D-glucosamine(anhydrous)N-Acetylmuramic acid [cytosol] + H+ [cytosol]
   Genes: ECP_0493

10. N-Acetyl-D-glucosamine(anhydrous)N-Acetylmuramyl beta -1,4-N-acetylglucosaminidase
   H2O + N-Acetyl-D-glucosamine(anhydrous)N-Acetylmuramic acid → 1,6-anhydrous-N-Acetylmuramate + N-Acetyl-D-glucosamine  (cytosol)
   Genes: ECP_1099

11. N-acetylglucosamine kinase, EC 2.7.1.59
   N-Acetyl-D-glucosamine + ATP → N-Acetyl-D-glucosamine 6-phosphate + ADP + H+  (cytosol)
   Genes: ECP_1113

12. 1,6-anhydrous-N-Acetylmuramate kinase
   1,6-anhydrous-N-Acetylmuramate + H2O + ATP → ADP + N-acetylmuramate 6-phosphate + H+  (cytosol)
   Genes: ECP_1586

13. GlcNAc-anhMurNAc tripeptide transport in via proton symport (periplasm)
   N-Acetyl-D-glucosamine(anhydrous)N-Acetylmuramyl-tripeptide [periplasm] + H+ [periplasm] → H+ [cytosol] + N-Acetyl-D-glucosamine(anhydrous)N-Acetylmuramyl-tripeptide [cytosol]
   Genes: ECP_0493

14. N-Acetyl-D-glucosamine(anhydrous)N-Acetylmuramyl-tripeptide amidase
   H2O + N-Acetyl-D-glucosamine(anhydrous)N-Acetylmuramyl-tripeptide → L-alanine-D-glutamate-meso-2,6-diaminoheptanedioate + N-Acetyl-D-glucosamine(anhydrous)N-Acetylmuramic acid  (cytosol)
   Genes: ECP_0110

15. N-Acetyl-D-glucosamine(anhydrous)N-Acetylmuramyl-tripeptide beta -1,4-N-acetylglucosaminidase
   H2O + N-Acetyl-D-glucosamine(anhydrous)N-Acetylmuramyl-tripeptide → 1,6-anhydrous-N-Acetylmuramyl-tripeptide + N-Acetyl-D-glucosamine  (cytosol)
   Genes: ECP_1099

16. Anhydrous-N-Acetylmuramyl-tripeptide amidase
   H2O + 1,6-anhydrous-N-Acetylmuramyl-tripeptide → 1,6-anhydrous-N-Acetylmuramate + L-alanine-D-glutamate-meso-2,6-diaminoheptanedioate  (cytosol)
   Genes: ECP_0110

17. N-Acetyl-D-glucosamine(anhydrous)N-Acetylmuramyl-tetrapeptide amidase (periplasm)
   H2O + N-Acetyl-D-glucosamine(anhydrous)N-Acetylmuramyl-tetrapeptide → L-alanine-D-glutamate-meso-2,6-diaminoheptanedioate-D-alanine + N-Acetyl-D-glucosamine(anhydrous)N-Acetylmuramic acid  (periplasm)
   Genes: ECP_2456 or ECP_2829 or ECP_4414

18. Tetrapeptide L,D-carboxypeptidase (periplasm)
   L-alanine-D-glutamate-meso-2,6-diaminoheptanedioate-D-alanine + H2O → L-alanine-D-glutamate-meso-2,6-diaminoheptanedioate + D-Alanine  (periplasm)

19. Tetrapeptide (LalaDgluMdapDala) transport via ABC system (periplasm)
   ATP [cytosol] + L-alanine-D-glutamate-meso-2,6-diaminoheptanedioate-D-alanine [periplasm] + H2O [cytosol] → Phosphate [cytosol] + H+ [cytosol] + L-alanine-D-glutamate-meso-2,6-diaminoheptanedioate-D-alanine [cytosol] + ADP [cytosol]
   Genes: ECP_1290 and ECP_1291 and ECP_1292 and ECP_1293 and ECP_1294

20. Tetrapeptide L,D-carboxypeptidase
   L-alanine-D-glutamate-meso-2,6-diaminoheptanedioate-D-alanine + H2O → L-alanine-D-glutamate-meso-2,6-diaminoheptanedioate + D-Alanine  (cytosol)
   Genes: ECP_1235

21. UDP-N-acetylmuramate:L-alanyl-gamma-D-glutamyl-meso-diaminopimelate-D-alanine ligase
   UDP-N-acetylmuramate + ATP + L-alanine-D-glutamate-meso-2,6-diaminoheptanedioate-D-alanine → Phosphate + UDP-N-acetylmuramoyl-L-alanyl-D-gamma-glutamyl-meso-2,6-diaminopimelate-D-alanine + ADP + H+  (cytosol)
   Genes: ECP_4482

22. UDP-N-acetylmuramoyl-L-alanyl-D-gamma-glutamyl-meso-2,6-diaminopimelate-D-alanine L,D-carboxypeptidase
   H2O + UDP-N-acetylmuramoyl-L-alanyl-D-gamma-glutamyl-meso-2,6-diaminopimelate-D-alanine → UDP-N-acetylmuramoyl-L-alanyl-D-gamma-glutamyl-meso-2,6-diaminopimelate + D-Alanine  (cytosol)
   Genes: ECP_1235

23. N-Acetyl-D-glucosamine(anhydrous)N-Acetylmuramyl-tetrapeptide L,D-carboxypeptidase (periplasmic)
   H2O + N-Acetyl-D-glucosamine(anhydrous)N-Acetylmuramyl-tetrapeptide → N-Acetyl-D-glucosamine(anhydrous)N-Acetylmuramyl-tripeptide + D-Alanine  (periplasm)

24. GlcNAc-anhMurNAc tetrapeptide transport in via proton symport (periplasm)
   H+ [periplasm] + N-Acetyl-D-glucosamine(anhydrous)N-Acetylmuramyl-tetrapeptide [periplasm] → N-Acetyl-D-glucosamine(anhydrous)N-Acetylmuramyl-tetrapeptide [cytosol] + H+ [cytosol]
   Genes: ECP_0493

25. N-Acetyl-D-glucosamine(anhydrous)N-Acetylmuramyl-tetrapeptide amidase
   H2O + N-Acetyl-D-glucosamine(anhydrous)N-Acetylmuramyl-tetrapeptide → N-Acetyl-D-glucosamine(anhydrous)N-Acetylmuramic acid + L-alanine-D-glutamate-meso-2,6-diaminoheptanedioate-D-alanine  (cytosol)
   Genes: ECP_0110

26. N-Acetyl-D-glucosamine(anhydrous)N-Acetylmuramyl-tetrapeptide L,D-carboxypeptidase
   H2O + N-Acetyl-D-glucosamine(anhydrous)N-Acetylmuramyl-tetrapeptide → N-Acetyl-D-glucosamine(anhydrous)N-Acetylmuramyl-tripeptide + D-Alanine  (cytosol)
   Genes: ECP_1235

27. N-Acetyl-D-glucosamine(anhydrous)N-Acetylmuramyl-tetrapeptide beta -1,4-N-acetylglucosaminidase
   H2O + N-Acetyl-D-glucosamine(anhydrous)N-Acetylmuramyl-tetrapeptide → N-Acetyl-D-glucosamine + 1,6-anhydrous-N-Acetylmuramyl-tetrapeptide  (cytosol)
   Genes: ECP_1099

28. Anhydrous-N-Acetylmuramyl-tetrapeptide amidase
   H2O + 1,6-anhydrous-N-Acetylmuramyl-tetrapeptide → L-alanine-D-glutamate-meso-2,6-diaminoheptanedioate-D-alanine + 1,6-anhydrous-N-Acetylmuramate  (cytosol)
   Genes: ECP_0110

29. Anhydrous-N-Acetylmuramyl-tetrapeptide L,D-carboxypeptidase
   1,6-anhydrous-N-Acetylmuramyl-tetrapeptide + H2O → 1,6-anhydrous-N-Acetylmuramyl-tripeptide + D-Alanine  (cytosol)
   Genes: ECP_1235

30. Murein D,D-endopeptidase (murein5px4p) (periplasm)
   two disacharide linked murein units, pentapeptide crosslinked tetrapeptide (A2pm->D-ala) (middle of chain) + H2O → two linked disacharide pentapeptide and tetrapeptide murein units (uncrosslinked, middle of chain)  (periplasm)
   Genes: ECP_3269 or ECP_2367 or ECP_2173

31. Murein D,D-endopeptidase (murein4px4px4p) (periplasm)
   H2O + three disacharide linked murein units (tetrapeptide crosslinked tetrapeptide (A2pm->D-ala) & tetrapeptide corsslinked tetrapeptide (A2pm->D-ala)) (middle of chain) → three disacharide linked murein units (tetrapeptide crosslinked tetrapeptide (A2pm->D-ala), one uncrosslinked tetrapaptide) (middle of chain)  (periplasm)
   Genes: ECP_3269 or ECP_2367 or ECP_2173

32. Murein lytic transglycosylase (murein4px4p4p) (periplasm)
   three disacharide linked murein units (tetrapeptide crosslinked tetrapeptide (A2pm->D-ala), one uncrosslinked tetrapaptide) (middle of chain) → N-Acetyl-D-glucosamine(anhydrous)N-Acetylmuramyl-tetrapeptide + two disacharide linked murein units, tetrapeptide corsslinked tetrapeptide (A2pm->D-ala) (middle of chain)  (periplasm)
   Genes: ECP_2661 or ECP_1236 or ECP_2957 or ECP_2560 or ECP_4778 or ECP_2796

33. Murein D,D-endopeptidase (murein4px4p) (periplasm)
   H2O + two disacharide linked murein units, tetrapeptide corsslinked tetrapeptide (A2pm->D-ala) (middle of chain) → two linked disacharide tetrapeptide murein units (uncrosslinked, middle of chain)  (periplasm)
   Genes: ECP_3269 or ECP_2367 or ECP_2173

34. Murein lytic transglycosylase (murein4p4p) (periplasm)
   two linked disacharide tetrapeptide murein units (uncrosslinked, middle of chain) → 2 N-Acetyl-D-glucosamine(anhydrous)N-Acetylmuramyl-tetrapeptide  (periplasm)
   Genes: ECP_2560 or ECP_2957 or ECP_4778 or ECP_2796 or ECP_2661 or ECP_1236

35. Murein L,D-endopeptidase (murein3px3p) (periplasm)
   H2O + two disacharide linked murein units, tripeptide crosslinked tripeptide (A2pm->A2pm) (middle of chain) → two linked disacharide tripeptide murein units (uncrosslinked, middle of chain)  (periplasm)

36. Murein lytic transglycosylase (murein3p3p) (periplasm)
   two linked disacharide tripeptide murein units (uncrosslinked, middle of chain) → 2 N-Acetyl-D-glucosamine(anhydrous)N-Acetylmuramyl-tripeptide  (periplasm)
   Genes: ECP_1236 or ECP_2957 or ECP_2560 or ECP_4778 or ECP_2796 or ECP_2661

37. Murein L,D-endopeptidase (murein5px3p) (periplasm)
   H2O + two disacharide linked murein units, pentapeptide corsslinked tripeptide (A2pm->A2pm) (middle of chain) → two linked disacharide pentapeptide and tripeptide murein units (uncrosslinked, middle of chain)  (periplasm)

Subsystem: Murein Recycling